One subsystem of Model Exported from COBRA Toolbox (LucaKristinas/msc-thesis-metabolism-to-ecology), a genome-scale metabolic model of an organism or community that the file does not name: 6 reactions and 7 genes.

- ATP + L-Glutamate + tRNA (Glu) => AMP + Diphosphate + L-Glutamyl-tRNA(Glu) in the cytosol. Glutamyl-tRNA synthetase (EC 6.1.1.17), encoded by I3242_00865 or I3242_09285.
- ATP + L-Threonine + tRNA(Thr) => AMP + Diphosphate + L-Threonyl-tRNA(Thr) in the cytosol. threonyl-tRNA synthetase (EC 6.1.1.3), encoded by I3242_05685.
- ATP + Glycine + tRNA(Gly) => AMP + Diphosphate + Glycyl-tRNA(Gly) in the cytosol. glycyl-tRNA synthetase (EC 6.1.1.14), encoded by I3242_06955.
- ATP + L-Serine + tRNA(Ser) => AMP + Diphosphate + L-Seryl-tRNA(Ser) in the cytosol. seryl-tRNA synthetase (EC 6.1.1.11), encoded by I3242_08480.
- ATP + L-Aspartate + tRNA(Asp) => AMP + Diphosphate + L-Aspartyl-tRNA(Asp) in the cytosol. aspartyl-tRNA synthetase (EC 6.1.1.12), encoded by I3242_07480.
- ATP + L-Methionine + tRNA(Met) => AMP + Diphosphate + L-Methionyl-tRNA (Met) in the cytosol. methionyl-tRNA synthetase (EC 6.1.1.10), encoded by I3242_09545.

Subsystem: tRNA Charging